One carbon pool by folate in Parabacteroides goldsteinii (metagenomic species pangenome msp_0028)
Subsystem of Gut microbiome atlas model msp_0028, a genome-scale metabolic model of Parabacteroides goldsteinii (metagenomic species pangenome msp_0028). It holds 17 reactions.
The model file names no subsystems; reactions are grouped by the subsystem or pathway that their identifiers have in BiGG, VMH, KEGG or MetaCyc, so a group may be only a fragment of its pathway.

1. 5,6,7,8-Tetrahydrofolate:NAD+ oxidoreductase, EC 1.5.1.3
   NADH + H+ + Dihydrofolate -> NAD + Tetrahydrofolate  (cytosol)

2. Formate:tetrahydrofolate ligase (ADP-forming), EC 3.5.4.9, 6.3.4.3
   ATP + Formate + Tetrahydrofolate -> ADP + Phosphate + 10-Formyltetrahydrofolate  (cytosol)

3. 5,10-Methenyltetrahydrofolate 5-hydrolase(decyclizing), EC 3.5.4.9, 6.3.4.3
   H2O + 5-10-Methenyltetrahydrofolate <-> H+ + 10-Formyltetrahydrofolate  (cytosol)

4. 10-Formyltetrahydrofolate:L-methionyl-tRNA N-formyltransferase, EC 2.1.2.9
   10-Formyltetrahydrofolate + L-Methionyl-tRNA -> H+ + Tetrahydrofolate + N-Formylmethionyl-tRNA  (cytosol)

5. dihydrofolate reductase, EC 1.5.1.3
   2 NADP + Tetrahydrofolate -> 2 NADPH + 2 H+ + Folate  (cytosol)

6. 5,6,7,8-Tetrahydrofolate:NAD+ oxidoreductase, EC 1.5.1.3
   2 NAD + Tetrahydrofolate <-> 2 NADH + 2 H+ + Folate  (cytosol)

7. 5,6,7,8-Tetrahydrofolate:NADP+ oxidoreductase, EC 1.5.1.3
   NADPH + H+ + Dihydrofolate -> NADP + Tetrahydrofolate  (cytosol)

8. 5,10-methylenetetrahydrofolate:NADP+ oxidoreductase, EC 1.5.1.5
   NADP + 5-10-Methylenetetrahydrofolate <-> NADPH + 5-10-Methenyltetrahydrofolate  (cytosol)

9. S-Aminomethyldihydrolipoylprotein:(6S)-tetrahydrofolate, EC 2.1.2.10
   H2O + 5-10-Methenyltetrahydrofolate <-> H+ + 5-Formyltetrahydrofolate  (cytosol)

10. 5-Formyltetrahydrofolate cyclo-ligase (ADP-forming), EC 6.3.3.2
   ATP + 5-Formyltetrahydrofolate -> ADP + Phosphate + 5-10-Methenyltetrahydrofolate  (cytosol)

11. rxn03005, EC 2.1.2.2
   H2O + 5-10-Methenyltetrahydrofolate + GAR -> 2 H+ + Tetrahydrofolate + N-Formyl-GAR  (cytosol)

12. 5-Formyltetrahydrofolate:L-glutamate N-formiminotransferase, EC 2.1.2.5
   L-Glutamate + 5-Formyltetrahydrofolate -> H+ + Tetrahydrofolate + N-Formyl-L-glutamate  (cytosol)

13. 5-methyltetrahydrofolate:NADP+ oxidoreductase, EC 1.5.1.20, 1.7.99.5
   NADPH + H+ + 5-10-Methylenetetrahydrofolate -> NADP + 5-Methyltetrahydrofolate  (cytosol)

14. Dihydrofolate:NAD+ oxidoreductase, EC 1.5.1.3
   NAD + Dihydrofolate -> NADH + H+ + Folate  (cytosol)

15. Dihydrofolate:NADP+ oxidoreductase, EC 1.5.1.3
   NADP + Dihydrofolate -> NADPH + H+ + Folate  (cytosol)

16. 5-Formiminotetrahydrofolate ammonia-lyase (cyclizing), EC 4.3.1.4
   2 H+ + 5-Formiminotetrahydrofolate -> NH3 + 5-10-Methenyltetrahydrofolate  (cytosol)

17. 5-methyltetrahydrofolate:NAD+ oxidoreductase, EC 1.5.1.20
   NADH + H+ + 5-10-Methylenetetrahydrofolate -> NAD + 5-Methyltetrahydrofolate  (cytosol)